ibsu1147_bigg (kagekageyamayama/B.subtillis-EPS-GEM): Oxidative Phosphorylation
Organism: Bacillus subtilis subsp. subtilis str. 168
4 reactions and 18 genes.
The model file names no subsystems; reactions are grouped by the subsystem or pathway that their identifiers have in BiGG, VMH, KEGG or MetaCyc, so a group may be only a fragment of its pathway.

1. Manganese-dependent inorganic pyrophosphatase (EC 3.6.1.1);Inorganic pyrophospatase PpaX(BSU34970)
   H2O + Pyrophosphate → 2 H+ + 2 Orthophosphate  (cytosol)
   Genes: ppaC or ppaX

2. Thioredoxin reductase (EC 1.8.1.9);thioredoxin reductase (NADPH)(BSU03270)
   H+ + NADPH + Oxidized thioredoxin ⇌ NADP+ + Reduced thioredoxin  (cytosol)
   Genes: (trxB and trxBB) or (ffoR and trxBB)

3. Nitrite reductase [NAD(P)H] small subunit (EC 1.7.1.4);Nitrite reductase [NAD(P)H] large subunit (EC 1.7.1.4)(BSU03300);Assimilatory nitrate reductase large subunit (EC:1.7.99.4)(BSU03310);Nitrite reductase [NAD(P)H] large subunit (EC 1.7.1.4)(BSU03320)
   5 H+ + 3 NADH + Nitrite → 2 H2O + 3 NAD+ + NH3  (cytosol)
   Genes: nasE and nasD and nasC and nasB

4. ATP synthase beta chain (EC 3.6.3.14);ATP synthase alpha chain (EC 3.6.3.14)(BSU36830);ATP synthase epsilon chain (EC 3.6.3.14)(BSU36800);ATP synthase gamma chain (EC 3.6.3.14)(BSU36820);ATP synthase delta chain (EC 3.6.3.14)(BSU36840);ATP synthase B chain (EC 3.6.3.14)(BSU36850);ATP synthase C chain (EC 3.6.3.14)(BSU36860);ATP synthase A chain (EC 3.6.3.14)(BSU36870);ATP synthase protein I(BSU36880)
   ADP [cytosol] + 4 H+, extracellular [extracellular space] + Orthophosphate [cytosol] → ATP [cytosol] + H2O [cytosol] + 3 H+ [cytosol]
   Genes: atpC and atpD and atpG and atpA and atpH and atpF and atpE and atpB and atpI